Pathway: Fructose and mannose metabolism - Acinetobacter baumannii BJAB0715
KEGG pathway abab00051
Organism: Acinetobacter baumannii BJAB0715 (Prokaryotes > Bacteria > other Gammaproteobacteria > Acinetobacter)
Projected from a reference pathway through KEGG orthologs, so not all of it need apply to this organism.
Class: Metabolism > Carbohydrate metabolism

## Reactions
* D-Mannose 6-phosphate <=> D-Mannose 1-phosphate (R01818, EC 5.4.2.8). Catalysed by phosphomannomutase: BJAB0715_00115; phosphomannomutase / phosphoglucomutase: BJAB0715_00873.
* D-Fructose 1,6-bisphosphate => D-Fructose 6-phosphate. D-Fructose 1,6-bisphosphate + H2O <=> D-Fructose 6-phosphate + Orthophosphate (R00762, EC 3.1.3.11). Catalysed by fructose-1,6-bisphosphatase I: BJAB0715_02968.
* D-Fructose 1,6-bisphosphate <=> D-Glyceraldehyde 3-phosphate. D-Fructose 1,6-bisphosphate <=> Glycerone phosphate + D-Glyceraldehyde 3-phosphate (R01068, EC 4.1.2.13). Catalysed by fructose-bisphosphate aldolase, class II: BJAB0715_01776.
* D-Glyceraldehyde 3-phosphate <=> Glycerone phosphate (R01015, EC 5.3.1.1). Catalysed by triosephosphate isomerase (TIM): BJAB0715_00371.
* D-Fructose 1-phosphate <=> Glycerone phosphate + D-Glyceraldehyde (R02568, EC 4.1.2.13). Catalysed by fructose-bisphosphate aldolase, class II: BJAB0715_01776.
* D-Fructose 1-phosphate => D-Fructose 1,6-bisphosphate. ATP + D-Fructose 1-phosphate <=> ADP + D-Fructose 1,6-bisphosphate (R13203, EC 2.7.1.56). Catalysed by 1-phosphofructokinase: BJAB0715_02211.
* D-Fructose => D-Fructose 1-phosphate. Protein N(pi)-phospho-L-histidine + D-Fructose <=> Protein histidine + D-Fructose 1-phosphate (R03232, EC 2.7.1.202). Catalysed by fructose PTS system EIIBC or EIIC component: BJAB0715_02212.
* L-Fuculose 1-phosphate => (S)-Lactaldehyde + Glycerone phosphate. L-Fuculose 1-phosphate <=> Glycerone phosphate + (S)-Lactaldehyde (R02262, EC 4.1.2.17). Catalysed by L-fuculose-phosphate aldolase: BJAB0715_00251.
